PWY-8425 in an organism or community that the file does not name
Subsystem of CAG-269_sp904384245 (ParkinsonLab/Chicken_microbiome), a genome-scale metabolic model of an organism or community that the file does not name. It holds 9 reactions and 1 gene.

- NADP + (R)-3-Hydroxyacyl-CoA ⇌ H+ + NADPH + 3-Oxoacyl-CoA in the cytosol. (3R)-3-Hydroxyacyl-CoA:NADP+ oxidoreductase (EC 1.1.1.36), encoded by k141_244_6061_6792.
- NAD + M_3_Hydroxybutyryl_CoA ⇌ 2 H+ + NADH + Acetoacetyl-CoA in the cytosol. 3_Hydroxybutyryl_CoA_reductase (EC 1.1.1.36), encoded by k141_244_6061_6792.
- H+ + NADPH + Acetoacetyl-CoA → NADP + (R)-3-Hydroxybutanoyl-CoA in the cytosol. (R)-3-Hydroxybutanoyl-CoA:NADP+ oxidoreductase (EC 1.1.1.36), encoded by k141_244_6061_6792.
- 2 H+ + NADPH + Acetoacetyl-CoA → NADP + 3-Hydroxybutanoyl-CoA in the cytosol. (S)-3-Hydroxybutanoyl-CoA:NADP+ oxidoreductase (EC 1.1.1.36), encoded by k141_244_6061_6792.
- H+ + NADPH + 3-Oxodecanoyl-CoA ⇌ NADP + (R)-Hydroxydecanoyl-CoA in the cytosol. (3R)-3-Hydroxyacyl-CoA:NADP+ oxidoreductase (EC 1.1.1.36), encoded by k141_244_6061_6792.
- H+ + NADPH + 3-Oxododecanoyl-CoA ⇌ NADP + (R)-3-Hydroxydodecanoyl-CoA in the cytosol. (R)-Hydroxyacyl-CoA:NADP oxidoreductase (EC 1.1.1.36), encoded by k141_244_6061_6792.
- H+ + NADPH + 3-Oxotetradecanoyl-CoA ⇌ NADP + (R)-3-hydroxytetradecanoyl-coa in the cytosol. (3R)-3-Hydroxyacyl-CoA:NADP+ oxidoreductase (EC 1.1.1.36), encoded by k141_244_6061_6792.
- H+ + NADPH + 3-Oxohexanoyl-CoA ⇌ NADP + (R)-Hydroxyhexanoyl-CoA in the cytosol. (3R)-3-Hydroxyacyl-CoA:NADP+ oxidoreductase (EC 1.1.1.36), encoded by k141_244_6061_6792.
- H+ + NADPH + 3-Oxooctanoyl-CoA ⇌ NADP + (R)-Hydroxyoctanoyl-CoA in the cytosol. (3R)-3-Hydroxyacyl-CoA:NADP+ oxidoreductase (EC 1.1.1.36), encoded by k141_244_6061_6792.